A KEGG organism pathway
Organism: Candidatus Hodgkinia cicadicola Dsem (Prokaryotes > Bacteria > Alphaproteobacteria > Hodgkinia)
The steps and any description are KEGG's general ones. This genome's genes are matched to them by orthology.
Only part of this genome's gene assignments is listed here.

Reactions
* Tetrahydrofolate <=> 5,10-Methylenetetrahydrofolate. 5,10-Methylenetetrahydrofolate + Glycine + H2O <=> Tetrahydrofolate + L-Serine (R00945, EC 2.1.2.1). Catalysed by glycine hydroxymethyltransferase: glyA (HCDSEM_135).
* 5-Methyltetrahydrofolate <=> Tetrahydrofolate. 5-Methyltetrahydrofolate + L-Homocysteine <=> Tetrahydrofolate + L-Methionine (R00946, EC 2.1.1.13). Catalysed by 5-methyltetrahydrofolate--homocysteine methyltransferase: metH (HCDSEM_166).
* 5,10-Methylenetetrahydrofolate => 5-Methyltetrahydrofolate. 5-Methyltetrahydrofolate + NAD+ <=> 5,10-Methylenetetrahydrofolate + NADH + H+ (R07168, EC 1.5.1.54). Catalysed by methylenetetrahydrofolate reductase (NADH): metF (HCDSEM_030).

Name of this pathway: One carbon pool by folate - Candidatus Hodgkinia cicadicola Dsem
KEGG pathway hci00670
Class: Metabolism > Metabolism of cofactors and vitamins
